Pathway: Biosynthesis of nucleotide sugars - Cupriavidus sp. ISTL7
KEGG pathway cupr01250
Organism: Cupriavidus sp. ISTL7 (Prokaryotes > Bacteria > Betaproteobacteria > Cupriavidus)
Projected from a reference pathway through KEGG orthologs, so not all of it need apply to this organism.
Only part of this genome's gene assignments is listed here.
Class: Pathway map

[dTDP-L-Rha biosynthesis, Glc-1P => dTDP-L-Rha (module M00793, complete in this genome)]
1) D-Glucose 1-phosphate => dTDP-glucose. dTTP + D-Glucose 1-phosphate <=> Diphosphate + dTDP-glucose (R02328, EC 2.7.7.24). Catalysed by glucose-1-phosphate thymidylyltransferase: rfbA (IC580_02635).
2) dTDP-glucose => dTDP-4-oxo-6-deoxy-D-glucose. dTDP-glucose <=> dTDP-4-oxo-6-deoxy-D-glucose + H2O (R06513, EC 4.2.1.46). Catalysed by dTDP-glucose 4,6-dehydratase: rfbB (IC580_02625).
3) dTDP-4-oxo-6-deoxy-D-glucose <=> dTDP-4-dehydro-beta-L-rhamnose (R06514, EC 5.1.3.13). Catalysed by dTDP-4-dehydrorhamnose 3,5-epimerase: rfbC (IC580_02640).
4) dTDP-4-dehydro-beta-L-rhamnose => dTDP-L-rhamnose. dTDP-L-rhamnose + NADP+ <=> dTDP-4-dehydro-beta-L-rhamnose + NADPH + H+ (R02777, EC 1.1.1.133). Catalysed by dTDP-4-dehydrorhamnose reductase: rfbD (IC580_02630).

[GDP-Man biosynthesis, Fru-6P => GDP-Man (module M01000, complete in this genome)]
1) D-Fructose 6-phosphate <=> D-Mannose 6-phosphate. D-Mannose 6-phosphate <=> D-Fructose 6-phosphate (R00772, EC 5.3.1.8). Catalysed by mannose-1-phosphate guanylyltransferase / mannose-6-phosphate isomerase: IC580_02645, IC580_15315.
2) D-Mannose 6-phosphate <=> D-Mannose 1-phosphate (R01818, EC 5.4.2.8). Catalysed by phosphomannomutase / phosphoglucomutase: IC580_02780.
3) D-Mannose 1-phosphate => GDP-mannose. GTP + D-Mannose 1-phosphate <=> Diphosphate + GDP-mannose (R00885, EC 2.7.7.13). Catalysed by mannose-1-phosphate guanylyltransferase / mannose-6-phosphate isomerase: IC580_02645, IC580_15315.

[GDP-L-Fuc biosynthesis, GDP-Man => GDP-L-Fuc (module M01016, complete in this genome)]
1) GDP-mannose => GDP-4-dehydro-6-deoxy-D-mannose. GDP-mannose <=> GDP-4-dehydro-6-deoxy-D-mannose + H2O (R00888, EC 4.2.1.47). Catalysed by GDPmannose 4,6-dehydratase: gmd (IC580_15310).
2) GDP-4-dehydro-6-deoxy-D-mannose => GDP-L-fucose. GDP-L-fucose + NADP+ <=> GDP-4-dehydro-6-deoxy-D-mannose + NADPH + H+ (R05692, EC 1.1.1.271). Catalysed by GDP-L-fucose synthase: IC580_15285.

[UDP-MurNAc biosynthesis, Fru-6P => UDP-MurNAc (module M00995, partly present)]
1) D-Fructose 6-phosphate => D-Glucosamine 6-phosphate. Reaction R00768.
2) D-Glucosamine 6-phosphate => alpha-D-Glucosamine 1-phosphate. alpha-D-Glucosamine 1-phosphate <=> D-Glucosamine 6-phosphate (R02060, EC 5.4.2.10). Catalysed by phosphoglucosamine mutase: glmM (IC580_09190).
3) alpha-D-Glucosamine 1-phosphate => N-Acetyl-alpha-D-glucosamine 1-phosphate. Acetyl-CoA + alpha-D-Glucosamine 1-phosphate <=> CoA + N-Acetyl-alpha-D-glucosamine 1-phosphate (R05332, EC 2.3.1.157). Catalysed by bifunctional UDP-N-acetylglucosamine pyrophosphorylase / glucosamine-1-phosphate N-acetyltransferase: glmU (IC580_00955).
4) N-Acetyl-alpha-D-glucosamine 1-phosphate => UDP-N-acetyl-alpha-D-glucosamine. UTP + N-Acetyl-alpha-D-glucosamine 1-phosphate <=> Diphosphate + UDP-N-acetyl-alpha-D-glucosamine (R00416, EC 2.7.7.23). Catalysed by bifunctional UDP-N-acetylglucosamine pyrophosphorylase / glucosamine-1-phosphate N-acetyltransferase: glmU.
5) UDP-N-acetyl-alpha-D-glucosamine => UDP-N-acetyl-3-(1-carboxyvinyl)-D-glucosamine. Reaction R00660.
6) UDP-N-acetyl-3-(1-carboxyvinyl)-D-glucosamine => UDP-N-acetylmuramate. UDP-N-acetylmuramate + NAD+ <=> UDP-N-acetyl-3-(1-carboxyvinyl)-D-glucosamine + NADH + H+ (R03191, EC 1.3.1.98). Catalysed by UDP-N-acetylmuramate dehydrogenase: murB (IC580_11785). Alternatively: UDP-N-acetylmuramate + NADP+ <=> UDP-N-acetyl-3-(1-carboxyvinyl)-D-glucosamine + NADPH + H+ (R03192, EC 1.3.1.98). Catalysed by UDP-N-acetylmuramate dehydrogenase: murB.

[CMP-KDO biosynthesis, ribulose-5P => CMP-KDO (module M00063, partly present)]
1) D-Ribulose 5-phosphate => D-Arabinose 5-phosphate. Reaction R01530.
2) D-Arabinose 5-phosphate => 3-Deoxy-D-manno-octulosonate 8-phosphate. 3-Deoxy-D-manno-octulosonate 8-phosphate + Orthophosphate <=> Phosphoenolpyruvate + D-Arabinose 5-phosphate + H2O (R03254, EC 2.5.1.55). Catalysed by 2-dehydro-3-deoxyphosphooctonate aldolase (KDO 8-P synthase): kdsA (IC580_05070).
3) 3-Deoxy-D-manno-octulosonate 8-phosphate => 3-Deoxy-D-manno-octulosonate. Reaction R03350.
4) 3-Deoxy-D-manno-octulosonate => CMP-3-deoxy-D-manno-octulosonate. CTP + 3-Deoxy-D-manno-octulosonate <=> Diphosphate + CMP-3-deoxy-D-manno-octulosonate (R03351, EC 2.7.7.38). Catalysed by 3-deoxy-manno-octulosonate cytidylyltransferase (CMP-KDO synthetase): kdsB (IC580_10860).

[UDP-Glc biosynthesis, Glc => UDP-Glc (module M00549, partly present)]
1) alpha-D-Glucose => alpha-D-Glucose 6-phosphate. Reaction R01786 or R02189.
2) alpha-D-Glucose 6-phosphate => D-Glucose 1-phosphate. D-Glucose 1-phosphate <=> alpha-D-Glucose 6-phosphate (R00959, EC 5.4.2.2). Catalysed by phosphomannomutase / phosphoglucomutase: IC580_02780.
3) D-Glucose 1-phosphate => UDP-glucose. UTP + D-Glucose 1-phosphate <=> Diphosphate + UDP-glucose (R00289, EC 2.7.7.9). Catalysed by UTP--glucose-1-phosphate uridylyltransferase: galU (IC580_10365).

[Further reactions]
* D-glycero-beta-D-manno-Heptose 7-phosphate => D-glycero-beta-D-manno-Heptose 1,7-bisphosphate. ATP + D-glycero-beta-D-manno-Heptose 7-phosphate <=> ADP + D-glycero-beta-D-manno-Heptose 1,7-bisphosphate (R05646, EC 2.7.1.167). Catalysed by D-glycero-beta-D-manno-heptose-7-phosphate kinase: rfaE1 (IC580_03645).
* D-glycero-beta-D-manno-Heptose 1-phosphate => ADP-D-glycero-beta-D-manno-heptose. ATP + D-glycero-beta-D-manno-Heptose 1-phosphate <=> Diphosphate + ADP-D-glycero-beta-D-manno-heptose (R05644, EC 2.7.7.70). Catalysed by D-glycero-beta-D-manno-heptose 1-phosphate adenylyltransferase: rfaE2 (IC580_00270).
* N-Acetylmuramic acid 6-phosphate => N-Acetylmuramate. N-Acetylmuramic acid 6-phosphate + H2O <=> N-Acetylmuramate + Orthophosphate (R11785, EC 3.1.3.105). Catalysed by N-acetyl-D-muramate 6-phosphate phosphatase: gph (IC580_03560).
* UDP-N-acetyl-alpha-D-glucosamine <=> UDP-N-acetyl-D-mannosamine (R00420, EC 5.1.3.14). Catalysed by UDP-N-acetylglucosamine 2-epimerase (non-hydrolysing): wecB (IC580_02670).

[Modules complete in this genome]
* dTDP-L-Rha biosynthesis, Glc-1P => dTDP-L-Rha (M00793)
* GDP-L-Fuc biosynthesis, GDP-Man => GDP-L-Fuc (M01016)
* UDP-MurNAc biosynthesis, anhMurNAc => UDP-MurNAc (M00996)
* GDP-Man biosynthesis, Fru-6P => GDP-Man (M01000)
